Glutamate metabolism in Homo sapiens
Subsystem of 121114_Recon2betaRecon (opencobra/cobratoolbox), a genome-scale metabolic model of Homo sapiens. It holds 15 reactions and 74 genes.

reaction | equation | compartment | EC | gene rule | PMID
L-alanine transaminase | 2-Oxoglutarate + L-alanine <-> pyruvate + L-glutamate(1-) | cytosol | 2.6.1.2 | (GPT) or (GPT2) | 11863375
glutamine synthetase | Ammonium + ATP(4-) + L-glutamate(1-) -> ADP + H+ + phosphate + L-glutamine | cytosol | 6.3.1.2 | (GLUL) or (LGSN) | -
Glutamate Decarboxylase | H+ + L-glutamate(1-) -> CO2 + 4-Aminobutanoate | cytosol | 4.1.1.15 | (GAD1) or (GAD2) or (GAD1) | 1924293, 8088791
carbamoyl-phosphate synthase (ammonia) (mitochondria | 2 ATP(4-) + Bicarbonate + Ammonium -> 2 H+ + 2 ADP + phosphate + Carbamoyl phosphate | mitochondrion | 6.3.4.16 | (CPS1) or (CPS1) | 10347186, 12853138
glutaminase (mitochondrial) | H2O + L-glutamine -> L-glutamate(1-) + Ammonium | mitochondrion | 3.5.1.2 | (GLS) or (GLS2) or (GLS2) | 10719215, 12579526
4-aminobutyrate transaminase, reversible (mitochondrial) | 2-Oxoglutarate + 4-Aminobutanoate <-> L-glutamate(1-) + Succinic semialdehyde | mitochondrion | 2.6.19.4 | (ABAT) or (ABAT) | 10407778, 7721088
glutamate dehydrogenase (NAD) (mitochondrial) | H2O + NAD+ + L-glutamate(1-) <-> H+ + 2-Oxoglutarate + NADH + Ammonium | mitochondrion | 1.4.1.3 | (GLUD2) or (GLUD1) | 12324473, 3368458
glutamate dehydrogenase (NADP), mitochondrial | H2O + NADP+ + L-glutamate(1-) <-> H+ + NADPH + 2-Oxoglutarate + Ammonium | mitochondrion | 1.4.1.4 | (GLUD2) or (GLUD1) | 12324473, 3368458
Succinate-semialdehyde:NAD+ oxidoreductase Glutamate metabolism / Tyrosine metabolism / Butanoate metabolism EC:1.2.1.24 EC:1.2.1.16 | H2O + NAD+ + Succinic semialdehyde <-> 2 H+ + NADH + Succinate | mitochondrion | 1.2.1.24 | FDFT1 | 3190233, 656447, 7616245, 7814412
Succinate-semialdehyde:NADP+ oxidoreductase Glutamate metabolism / Tyrosine metabolism / Butanoate metabolism EC:1.2.1.16 | H2O + NADP+ + Succinic semialdehyde <-> 2 H+ + NADPH + Succinate | mitochondrion | 1.2.1.16 | (AI656480.1) or (BE042354.1) or (LDHA) or (LDHAL6B) or (LDHB) or (LDHC) | 4066712, 7814412
glutathione oxidoreductase | H+ + NADPH + Oxidized glutathione -> NADP+ + 2 Reduced glutathione | cytosol | 1.8.1.7 | GSR | 10708558
glutathione oxidoreductase | H+ + NADPH + (2S)-2-azaniumyl-4-{[(1R)-2-{[(2R)-2-[(4S)-4-azaniumyl-4-carboxylatobutanamido]-2-[(carboxylatomethyl)carbamoyl]ethyl]disulfanyl}-1-[(carboxylatomethyl)carbamoyl]ethyl]carbamoyl}butanoate -> NADP+ + 2 glutathionate(1-) | mitochondrion | 1.8.1.7 | GSR | 10708558, 15149466
1-pyrroline-5-carboxylate dehydrogenase, mitochondrial | 2 H2O + NAD+ + 1-Pyrroline-5-carboxylate -> H+ + NADH + L-glutamate(1-) | mitochondrion | 1.5.1.12 | (ALDH4A1) or (ALDH4A1) | 8621661, 9700195
4-Aminobutyraldehyde:NAD+ oxidoreductase Urea cycle and metabolism of amino groups EC:1.2.1.3 | H2O + NADP+ + 4-ammoniobutanal <-> 2 H+ + NADPH + 4-Aminobutanoate | mitochondrion | 1.2.1.3 | - | 10467734, 11790142, 4817964, 8155713, 8645224, 8786138
4-aminobutanal:NAD+ 1-oxidoreductase; 4-aminobutyraldehyde:NAD+ oxidoreductase Urea cycle and metabolism of amino groups / beta-Alanine metabolism EC:1.2.1.3 EC:1.2.1.19 | H2O + NAD+ + 4-ammoniobutanal <-> 2 H+ + NADH + 4-Aminobutanoate | mitochondrion | 1.2.1.3 | (AA629629.1) or (AA854479.1) or (AI345944.1) or (AI378339.1) or (AI601100.1) or (AI631997.1) or (AI935189.1) or (EARS2) or (F23536.1) or (YJEFN3 [FLJ44968.1]) or (H45672.1) or (H53099.1) or (IK) or (LOC727762.1) or (NDUFA1) or (NDUFA10) or (NDUFA11) or (NDUFA12) or (NDUFA13) or (NDUFA2) or (NDUFA3) or (COXFA4) or (COXFA4L2) or (NDUFA5) or (NDUFA6) or (NDUFA7) or (NDUFA8) or (NDUFA9) or (NDUFAB1) or (NDUFB1) or (NDUFB10) or (NDUFB11) or (NDUFB2) or (NDUFB3) or (NDUFB4) or (NDUFB5) or (NDUFB6) or (NDUFB7) or (NDUFB8) or (NDUFB9) or (NDUFC1) or (NDUFC2) or (NDUFS1) or (NDUFS2) or (NDUFS3) or (NDUFS4) or (NDUFS5) or (NDUFS6) or (NDUFS7) or (NDUFS8) or (NDUFV1) or (NDUFV2) or (NDUFV3) | 2925663, 8155713, 8269919, 8786138, 9417993